Andres (Talon-Jost/SynCom): L-isoleucine biosynthesis V
Organism: an organism or community that the file does not name
6 reactions and 6 genes.

1. Acetate:CoA ligase (AMP-forming), EC 6.2.1.1
   ATP + CoA + Acetate → PPi + H+ + AMP + Acetyl-CoA  (cytosol)
   Genes: gnl_DSMZ_unitig_0_quiver_consensus_3045587_3047449 or gnl_DSMZ_unitig_0_quiver_consensus_3622941_3621409 or gnl_DSMZ_unitig_0_quiver_consensus_4134854_4136794 or gnl_DSMZ_unitig_0_quiver_consensus_5189899_5187956 or gnl_DSMZ_unitig_0_quiver_consensus_6034804_6036738
   KEGG R00235; MetaNetX MNXR95413

2. ATP:acetate adenylyltransferase, EC 6.2.1.1
   ATP + Acetate → PPi + Acetyl adenylate  (cytosol)
   Genes: gnl_DSMZ_unitig_0_quiver_consensus_3045587_3047449 or gnl_DSMZ_unitig_0_quiver_consensus_3622941_3621409 or gnl_DSMZ_unitig_0_quiver_consensus_4134854_4136794 or gnl_DSMZ_unitig_0_quiver_consensus_5189899_5187956 or gnl_DSMZ_unitig_0_quiver_consensus_6034804_6036738
   KEGG R00316; MetaNetX MNXR105307

3. acetyl adenylate:CoA acetyltransferase, EC 6.2.1.1
   CoA + Acetyl adenylate → H+ + AMP + Acetyl-CoA  (cytosol)
   Genes: gnl_DSMZ_unitig_0_quiver_consensus_3045587_3047449 or gnl_DSMZ_unitig_0_quiver_consensus_3622941_3621409 or gnl_DSMZ_unitig_0_quiver_consensus_4134854_4136794 or gnl_DSMZ_unitig_0_quiver_consensus_5189899_5187956 or gnl_DSMZ_unitig_0_quiver_consensus_6034804_6036738
   KEGG R00236; MetaNetX MNXR105304

4. L-Leucine:2-oxoglutarate aminotransferase, EC 2.6.1.42
   2-Oxoglutarate + L-Leucine ⇌ L-Glutamate + 4MOP  (cytosol)
   Genes: gnl_DSMZ_unitig_0_quiver_consensus_2555692_2554706
   KEGG R01090; MetaNetX MNXR96229

5. L-Valine:2-oxoglutarate aminotransferase, EC 2.6.1.42
   2-Oxoglutarate + L-Valine ⇌ L-Glutamate + 3-Methyl-2-oxobutanoate  (cytosol)
   Genes: gnl_DSMZ_unitig_0_quiver_consensus_2555692_2554706
   KEGG R01214; MetaNetX MNXR96230

6. L-Isoleucine:2-oxoglutarate aminotransferase, EC 2.6.1.42
   2-Oxoglutarate + L-Isoleucine ⇌ L-Glutamate + 3MOP  (cytosol)
   Genes: gnl_DSMZ_unitig_0_quiver_consensus_2555692_2554706
   KEGG R02199; MetaNetX MNXR96228

Genes: gnl_DSMZ_unitig_0_quiver_consensus_3045587_3047449, gnl_DSMZ_unitig_0_quiver_consensus_3622941_3621409, gnl_DSMZ_unitig_0_quiver_consensus_4134854_4136794, gnl_DSMZ_unitig_0_quiver_consensus_5189899_5187956, gnl_DSMZ_unitig_0_quiver_consensus_6034804_6036738, gnl_DSMZ_unitig_0_quiver_consensus_2555692_2554706